210.8698 (emmamglass/Bacterial_Pathogens_GENRE_Database): Purine metabolism
Organism: Helicobacter pylori
60 reactions and 55 genes.
The model file names no subsystems; reactions are grouped by the subsystem or pathway that their identifiers have in BiGG, VMH, KEGG or MetaCyc, so a group may be only a fragment of its pathway.
Gene identifiers with a prefix, such as hpb:HELPY_0626, appear to be sequence matches in KEGG and can belong to other species.

reaction | equation | compartment | EC | gene rule | PMID
APS:ATP adenylyltransferase | ATP + APS => Sulfate + AppppA + H+ | cytosol | 2.7.7.53 | hpb:HELPY_0626 or trl:A3L10_05800 | -
ADP:ATP adenylyltransferase | ADP + ATP => Phosphate + H+ + AppppA | cytosol | 2.7.7.53 | hpb:HELPY_0626 or trl:A3L10_05800 | -
AMP polynucleotidylexotransferase | PPi => ATP | cytosol | 2.7.7.19, 2.7.7.48, 2.7.7.6 | heo:C694_03985 or hen:HPSNT_05985 or hen:HPSNT_06495 | -
Gtp:Rna Guanylyltransferase (Dna-Directed) | PPi => GTP | cytosol | 2.7.7.48, 2.7.7.6 | heo:C694_03985 or hen:HPSNT_05985 or hen:HPSNT_06495 | -
Adenylate Cyclase, Nucleus | ATP => cAMP + PPi + H+ | cytosol | 4.6.1.1 | lep:Lepto7376_4199 or oni:Osc7112_4342 | -
Adenosine 3',5'-Phosphate 5'-Nucleotidohydrolase, Nucleus | H2O + cAMP => AMP + H+ | cytosol | 3.1.4.17, 3.1.4.53 | nga:Ngar_c25140 | -
Guanylate Cyclase, Nucleus | GTP => cGMP + PPi + H+ | cytosol | 4.6.1.1, 4.6.1.2 | lep:Lepto7376_4199 or oni:Osc7112_4342 | -
Diphosphate 5-Phospho-Alpha-D-Ribosyltransferase | Guanine + PRPP => GMP + PPi + H+ | cytosol | 2.4.2.22, 2.4.2.7, 2.4.2.8 | syf:Synpcc7942_2454 or hpye:HPOKI154_02935 or hpd:KHP_0591 | -
5'-AMP nucleotidase | H2O + GMP <=> Guanosine + Phosphate | cytosol | 3.1.3.5 | hpyi:K750_04295 | -
Inosine-5'-Phosphate:Nadp+ Oxidoreductase (Aminating) | NADPH + 2 H+ + GMP => NADP + NH3 + IMP | cytosol | 1.6.6.8, 1.7.1.7 | hex:HPF57_0874 | -
5'-AMP nucleotidase | IMP + H2O <=> Inosine + Phosphate | cytosol | 3.1.3.5, 3.1.3.99 | hpyi:K750_04295 | -
IMP dehydrogenase | H2O + NAD + IMP <=> NADH + H+ + XMP | cytosol | 1.1.1.205 | hpc:HPPC_04200 | -
Xanthosine 5'-Phosphate Phosphohydrolase | XMP + H2O => Xanthosine + Phosphate | cytosol | 3.1.3.5 | hpyi:K750_04295 | -
Gmp Synthetase | ATP + NH3 + XMP => PPi + AMP + 3 H+ + GMP | cytosol | 6.3.4.1, 6.3.5.2 | hpy:HP0409 | -
Guanylate Kinase | ATP + H+ + GMP <=> ADP + GDP | cytosol | 2.7.4.8 | hpp:HPP12_0318 | -
GMP synthase | H2O + ATP + L-Glutamine + XMP => PPi + AMP + L-Glutamate + 3 H+ + GMP | cytosol | 6.3.5.2 | hpy:HP0409 | -
ADENYLOSUCCINATE-SYNTHASE-RXN | GTP + L-Aspartate + IMP => Phosphate + GDP + 2 H+ + Adenylosuccinate | cytosol | 6.3.4.4 | hpf:HPF30_1041 | -
6-N-(1,2-dicarboxyethyl)AMP AMP-lyase | Adenylosuccinate <=> AMP + Fumarate | cytosol | 4.3.2.2 | hps:HPSH_05715 | -
6-N-(1,2-Dicarboxyethyl)Amp Amp-Lyase | SAICAR <=> Fumarate + AICAR | cytosol | 4.3.2.2 | hps:HPSH_05715 | -
1-(5'-Phosphoribosyl)-5-Amino-4-Imidazolecarboxamide:Pyrophosphate Phosphoribosyltransferase | 5-Amino-4-imidazolecarboxyamide + PRPP => AICAR + PPi + H+ | cytosol | 2.4.2.7 | syf:Synpcc7942_2454 or hpye:HPOKI154_02935 | -
Sulfate Adenylyltransferase | PPi + APS => ATP + Sulfate | cytosol | 2.7.7.4 | brk:CWS35_01960 or ccoi:YSU_00810 or pmob:HG718_01310 or fla:SY85_11130 or ahu:A6A40_03165 or bra:BRADO1063 | -
Adenylylsulfate Kinase | ATP + APS <=> 3-phosphoadenylylsulfate + ADP + H+ | cytosol | 2.7.1.25 | brk:CWS35_01960 or pmob:HG718_01310 or ahu:A6A40_03165 or bra:BRADO1063 | -
Gtp Diphosphokinase | ATP + GTP <=> Guanosine 5'-triphosphate,3'-diphosphate + AMP + 2 H+ | cytosol | 2.7.6.5 | hpa:HPAG1_0760 | -
Guanosine-5'-Triphosphate,3'-Diphosphate Pyrophosphatase | H2O + Guanosine 5'-triphosphate,3'-diphosphate => Phosphate + H+ + Guanosine 3',5'-bis(diphosphate) | cytosol | 3.6.1.11, 3.6.1.40 | hpyj:HPOKI898_01695 | -
Guanosine-3',5'-bis(diphosphate) 3'-pyrophosphohydrolase | Guanosine 3',5'-bis(diphosphate) + H2O => GDP + PPi | cytosol | 3.1.7.2 | hpa:HPAG1_0760 | -
5'-Nucleotidase | H2O + AMP => Adenosine + Phosphate | cytosol | 3.1.3.5 | hpyi:K750_04295 | -
Purine Nucleoside Phosphorylase | Phosphate + Adenosine <=> Adenine + Ribose 1-phosphate | cytosol | 2.4.2.1 | heb:U063_0174 or grl:LPB144_01320 | -
ADENPRIBOSYLTRAN-RXN | PRPP + Adenine => PPi + AMP + H+ | cytosol | 2.4.2.7, 2.4.2.8 | syf:Synpcc7942_2454 or hpye:HPOKI154_02935 | -
Deoxyadenosine:orthophosphate ribosyltransferase | Adenine + deoxyribose-1-phosphate => Phosphate + Deoxyadenosine | cytosol | 2.4.2.1 | heb:U063_0174 or grl:LPB144_01320 | -
Inosine:Phosphate Alpha-D-Ribosyltransferase | HYXN + Ribose 1-phosphate => Phosphate + Inosine | cytosol | 2.4.2.1, 2.4.2.15 | heb:U063_0174 or grl:LPB144_01320 | -
Xanthosine:Orthophosphate Ribosyltransferase | XAN + Ribose 1-phosphate => Phosphate + Xanthosine | cytosol | 2.4.2.-, 2.4.2.1 | heb:U063_0174 or grl:LPB144_01320 | -
Purine Nucleoside Phosphorylase | Guanine + Ribose 1-phosphate => Phosphate + Guanosine | cytosol | 2.4.2.1, 2.4.2.15 | heb:U063_0174 or grl:LPB144_01320 | -
2'-Deoxyguanosine 5'-monophosphate phosphohydrolase | dGMP + H2O => Deoxyguanosine + Phosphate | cytosol | 3.1.3.5 | hpyi:K750_04295 or hsd:SD1D_2073 | -
2'-Deoxyadenosine 5'-monophosphate phosphohydrolase | dAMP + H2O => Deoxyadenosine + Phosphate | cytosol | 3.1.3.5 | hpyi:K750_04295 or hsd:SD1D_2073 | -
Deoxyadenosine 5'-Triphosphate:Dna Deoxynucleotidyltransferase (Dna-Directed) | PPi => dATP | cytosol | 2.7.7.7 | hpd:KHP_0413 or ncn:BZZ01_21415 or hpyb:HPOKI102_03455 or heg:HPGAM_02560 or hpyo:HPOK113_1373 or hex:HPF57_1206 or hpc:HPPC_06015 or sta:STHERM_c22350 or rgn:RGna_12450 or hey:MWE_1657 or hpn:HPIN_07365 or got:AXE85_05415 or rub:GBA63_16850 | -
Dadp Phosphotransferase | dADP + ATP <=> ADP + dATP | cytosol | 2.7.4.6 | hpm:HPSJM_01075 | -
Deoxyguanosine 5'-Triphosphate:Dna Deoxynucleotidyltransferase (Dna-Directed) | PPi => dGTP | cytosol | 2.7.7.7 | hpd:KHP_0413 or ncn:BZZ01_21415 or hpyb:HPOKI102_03455 or heg:HPGAM_02560 or hpyo:HPOK113_1373 or hex:HPF57_1206 or hpc:HPPC_06015 or sta:STHERM_c22350 or rgn:RGna_12450 or hey:MWE_1657 or hpn:HPIN_07365 or got:AXE85_05415 or rub:GBA63_16850 | -
Dgdp Phosphotransferase | dGDP + ATP <=> ADP + dGTP | cytosol | 2.7.4.6 | hpm:HPSJM_01075 | -
Polyribonucleotide:Phosphate Guanylyltransferase | Phosphate => GDP | cytosol | 2.7.7.8 | hpl:HPB8_275 | -
Polyribonucleotide:Phosphate Adenylyltransferase | Phosphate => ADP | cytosol | 2.7.7.8 | hpl:HPB8_275 | -
2',3'-Cyclic GMP 3'-nucleotidohydrolase | 2',3'-Cyclic GMP + H2O <=> Gp + H+ | cytosol | 3.1.4.16 | hpt:HPSAT_00490 | -
3'-nucleotidase (GMP) | H2O + Gp => Phosphate + Guanosine | cytosol | 3.1.3.6 | hpt:HPSAT_00490 | -
2',3'-Cyclic AMP 3'-nucleotidohydrolase | 2',3'-Cyclic AMP + H2O <=> 3'-AMP + H+ | cytosol | 3.1.4.16 | hpt:HPSAT_00490 | -
3'-Adenosine monophosphate phosphohydrolase | H2O + 3'-AMP => Phosphate + Adenosine | cytosol | 3.1.3.6 | hpt:HPSAT_00490 | -
Phosphoribosylglycinamide Synthetase | 5-Phosphoribosylamine + ATP + Glycine => GAR + ADP + Phosphate + H+ | cytosol | 6.3.4.13 | hpm:HPSJM_06080 | -
3.6.4.9-RXN | H2O + ATP => ADP + Phosphate + H+ | cytosol | 3.6.1.15, 3.6.1.3, 3.6.1.5 | hpyb:HPOKI102_02175 or hcn:HPB14_07235 or ddt:AAY81_02065 or mmet:MCMEM_1767 | -
ATP:IDP phosphotransferase | IDP + ATP <=> ITP + ADP | cytosol | 2.7.4.6 | hpm:HPSJM_01075 | -
ATP:ADP phosphatransferase | => | several | - | hpm:HPSJM_01075 | - Closed in the default model.
Gdp Phosphotransferase | ATP + GDP <=> ADP + GTP | cytosol | 2.7.4.6 | hpm:HPSJM_01075 | -
Atp:Didp Phosphotransferase | dIDP + ATP <=> dITP + ADP | cytosol | 2.7.4.6 | hpm:HPSJM_01075 | -
Deoxyguanosine:orthophosphate ribosyltransferase | deoxyribose-1-phosphate + Guanine => Phosphate + Deoxyguanosine | cytosol | 2.4.2.1, 2.4.2.4 | heb:U063_0174 or grl:LPB144_01320 | -
Deoxyinosine:orthophosphate ribosyltransferase | HYXN + deoxyribose-1-phosphate => Deoxyinosine + Phosphate | cytosol | 2.4.2.1, 2.4.2.4 | heb:U063_0174 or grl:LPB144_01320 | -
2'-Deoxyguanosine 5'-diphosphate:oxidized-thioredoxin | GDP + trdrd <=> H2O + dGDP + trdox | cytosol | 1.17.4.1 | hpyk:HPAKL86_05800 or heg:HPGAM_03500 | -
Dgmp Phosphotransferase | ATP + H+ + dGMP <=> ADP + dGDP | cytosol | 2.7.4.12, 2.7.4.8 | hpp:HPP12_0318 | -
2'-Deoxyadenosine 5'-diphosphate:oxidized-thioredoxin | ADP + trdrd <=> H2O + dADP + trdox | cytosol | 1.17.4.1 | hpyk:HPAKL86_05800 or heg:HPGAM_03500 | -
Atp:Damp Phosphotransferase | ATP + H+ + dAMP <=> ADP + dADP | cytosol | 2.7.4.11, 2.7.4.3 | hpn:HPIN_03575 | -
Adp-Ribose Pyrophosphatase | ADPribose + H2O => AMP + 2 H+ + ribose-5-phosphate | cytosol | 3.6.1.-, 3.6.1.13, 3.6.1.21 | ndo:DDD_3093 | -
Adenylokinase | ATP + AMP + H+ <=> 2 ADP | cytosol | 2.7.4.3 | hpn:HPIN_03575 | -
Allantoinase | (S)-(+)-allantoin + H2O => Allantoate + H+ | cytosol | 3.5.2.5 | elq:Ga0102493_11601 | -
Xmp:Pyrophosphate Phosphoribosyltransferase | PRPP + XAN => PPi + H+ + XMP | cytosol | 2.4.2.22, 2.4.2.8 | hpd:KHP_0591 | -

Genes: hpb:HELPY_0626, trl:A3L10_05800, heo:C694_03985, hen:HPSNT_05985, hen:HPSNT_06495, lep:Lepto7376_4199, oni:Osc7112_4342, syf:Synpcc7942_2454, hpye:HPOKI154_02935, hpd:KHP_0591, brk:CWS35_01960, ccoi:YSU_00810, pmob:HG718_01310, fla:SY85_11130, ahu:A6A40_03165, bra:BRADO1063, hpa:HPAG1_0760, hpyi:K750_04295, hsd:SD1D_2073, hpd:KHP_0413, ncn:BZZ01_21415, hpyb:HPOKI102_03455, heg:HPGAM_02560, hpyo:HPOK113_1373, hex:HPF57_1206, hpc:HPPC_06015, sta:STHERM_c22350, rgn:RGna_12450, hey:MWE_1657, hpn:HPIN_07365, got:AXE85_05415, rub:GBA63_16850, hex:HPF57_0874, hpl:HPB8_275, hpt:HPSAT_00490, hpm:HPSJM_06080, hpy:HP0409, hpyb:HPOKI102_02175, hcn:HPB14_07235, ddt:AAY81_02065, mmet:MCMEM_1767, hpm:HPSJM_01075, nga:Ngar_c25140, heb:U063_0174, grl:LPB144_01320, hpyk:HPAKL86_05800, heg:HPGAM_03500, ndo:DDD_3093, hps:HPSH_05715, hpc:HPPC_04200, hpn:HPIN_03575, hpp:HPP12_0318, hpf:HPF30_1041, hpyj:HPOKI898_01695, elq:Ga0102493_11601